Organism: Acinetobacter calcoaceticus PHEA-2
Category: Metabolite Pathway / Metabolic
Propagated by homology from SMP0000993

Summary:
The pathway starts with a 3-phosphoglyceric acid interacting with an NAD driven D-3-phosphoglycerate dehydrogenase / α-ketoglutarate reductase resulting in an NADH, a hydrogen ion and a phosphohydroxypyruvic acid. This compound then interacts with an L-glutamic acid through a 3-phosphoserine aminotransferase / phosphohydroxythreonine aminotransferase resulting in a oxoglutaric acid and a DL-D-phosphoserine. The latter compound then interacts with a water molecule through a phosphoserine phosphatase resulting in a phosphate and an L-serine. The L-serine interacts with an acetyl-coa through a serine acetyltransferase resulting in a release of a Coenzyme A and a O-Acetylserine. The O-acetylserine then interacts with a hydrogen sulfide through a O-acetylserine sulfhydrylase A resulting in an acetic acid, a hydrogen ion and an L-cysteine

Pathway: Secondary Metabolites: Cysteine Biosynthesis from Serine (SMP0645257)